LWP-GS in an organism or community that the file does not name
Subsystem of 2775506928_genes (wtscott31/megasphaera-mjr8396c-gem), a genome-scale metabolic model of an organism or community that the file does not name. It holds 5 reactions and 3 genes.

1. Formate:tetrahydrofolate ligase (ADP-forming), EC 6.3.4.3
   ATP + Formate + Tetrahydrofolate → Phosphate + ADP + 10-Formyltetrahydrofolate  (cytosol)
   Genes: 2776382259

2. 5,10-Methenyltetrahydrofolate 5-hydrolase(decyclizing), EC 3.5.4.9
   H2O + 5-10-Methenyltetrahydrofolate ⇌ H+ + 10-Formyltetrahydrofolate  (cytosol)
   Genes: 2776381712

3. 5,10-methylenetetrahydrofolate:NADP+ oxidoreductase, EC 1.5.1.5
   NADP + 5-10-Methylenetetrahydrofolate ⇌ NADPH + 5-10-Methenyltetrahydrofolate  (cytosol)
   Genes: 2776381712

4. carbon monoxide dehydrogenase/acetyl-CoA synthase (CODH/ACS), EC 1.2.7.4
   H+ + Acetyl-CoA + H4MPT → CoA + CO + 5-Methyl-H4MPT  (cytosol)
   Genes: 2776382537 Closed in the default model.

5. carbon-monoxide,water:ferredoxin oxidoreductase, EC 1.2.7.4
   H2O + 2 Oxidizedferredoxin + CO ⇌ 3 H+ + CO2 + 2 Reducedferredoxin  (cytosol)
   Genes: 2776382537

Genes: 2776382259, 2776381712, 2776382537